Lactobacillus_reuteri_MM2_3_ (opencobra/cobratoolbox): Folate metabolism
Organism: Limosilactobacillus reuteri MM2-3
18 reactions and 11 genes.

- 3 H2O + 7,8-dihydroneopterin 3'-triphosphate(4-) → 2 H+ + 3 phosphate + Dihydroneopterin in the cytosol. alkaline phosphatase (Dihydroneopterin) (EC 3.1.3.1), encoded by 585517.3.peg.228.
- Dihydroneopterin → 2-Amino-4-hydroxy-6-hydroxymethyl-7,8-dihydropteridine + glycolaldehyde in the cytosol. dihydroneopterin aldolase, encoded by 585517.3.peg.1692.
- 2-Amino-4-hydroxy-6-hydroxymethyl-7,8-dihydropteridine + 4-Aminobenzoate → H2O + Dihydropteroate in the cytosol. dihydropteroate synthase, encoded by 585517.3.peg.1697.
- ATP + L-glutamate(1-) + Dihydropteroate → H+ + phosphate + ADP + 7,8-Dihydrofolate in the cytosol. dihydrofolate synthase (EC 6.3.2.12, 6.3.2.17), encoded by 585517.3.peg.1695 or 585517.3.peg.987.
- NADP+ + 7,8-Dihydrofolate ⇌ NADPH + Folate in the cytosol. dihydrofolate reductase, encoded by 585517.3.peg.1409.
- H+ + NADPH + 7,8-Dihydrofolate ⇌ NADP+ + 5,6,7,8-Tetrahydrofolate in the cytosol. dihydrofolate reductase (EC 1.5.1.3), encoded by 585517.3.peg.1409.
- ATP + L-glutamate(1-) + 5,6,7,8-Tetrahydrofolate → H+ + phosphate + ADP + Tetrahydrofolyl-[Glu](2) in the cytosol. TetrahydrofolateL-glutamate gamma-ligase (ADP-forming) (EC 6.3.2.17), encoded by 585517.3.peg.1695 or 585517.3.peg.987.
- ATP + 5,6,7,8-Tetrahydrofolate + Formate → phosphate + ADP + 10-Formyltetrahydrofolate in the cytosol. Formate-tetrahydrofolate ligase, encoded by 585517.3.peg.535.
- ATP + 4 L-glutamate(1-) + 10-Formyltetrahydrofolate → 3 H2O + H+ + phosphate + ADP + 10-formyltetrahydrofolate-[Glu](5) in the cytosol. folylpolyglutamate synthetase (10fthf), encoded by 585517.3.peg.1695 or 585517.3.peg.987.
- H2O + 5,10-Methenyltetrahydrofolate ⇌ H+ + 10-Formyltetrahydrofolate in the cytosol. methenyltetrahydrofolate cyclohydrolase (EC 1.5.1.15, 3.5.4.9), encoded by 585517.3.peg.1788 or 585517.3.peg.535.
- ATP + 2-Amino-4-hydroxy-6-hydroxymethyl-7,8-dihydropteridine → H+ + AMP + 2-Amino-4-hydroxy-6-hydroxymethyl-7,8-dihydropteridine diphosphate in the cytosol. 2-amino-4-hydroxy-6-hydroxymethyldihydropteridine diphosphokinase, encoded by 585517.3.peg.1693.
- 4-Aminobenzoate + 2-Amino-4-hydroxy-6-hydroxymethyl-7,8-dihydropteridine diphosphate → Diphosphate + Dihydropteroate in the cytosol. dihydropteroate synthase (EC 2.5.1.15), encoded by 585517.3.peg.1697.
- ATP + 5-formyltetrahydrofolate(2-) → phosphate + ADP + 5,10-Methenyltetrahydrofolate in the cytosol. 5-formethyltetrahydrofolate cyclo-ligase (EC 6.3.3.2), encoded by 585517.3.peg.1761.
- NADP+ + 5,10-Methylenetetrahydrofolate ⇌ NADPH + 5,10-Methenyltetrahydrofolate in the cytosol. methylenetetrahydrofolate dehydrogenase (NADP) (EC 1.5.1.5), encoded by 585517.3.peg.1788.
- H2O + GTP → Formamidopyrimidine nucleoside triphosphate in the cytosol. GTP 7,8-8,9-dihydrolase Folate biosynthesis EC:3.5.4.16, encoded by 585517.3.peg.1694.
- H2O + Formamidopyrimidine nucleoside triphosphate → H+ + Formate + 2,5-Diaminopyrimidine nucleoside triphosphate in the cytosol. Formamidopyrimidine nucleoside triphosphate 7,8-8,9-dihydrolase Folate biosynthesis EC:3.5.4.16, encoded by 585517.3.peg.1694.
- 2,5-Diaminopyrimidine nucleoside triphosphate → 2,5-Diamino-6-(5-triphosphoryl-3,4-trihydroxy-2-oxopentyl)- amino-4-oxopyrimidine in the cytosol. GTP 7,8-8,9-dihydrolase Folate biosynthesis EC:3.5.4.16, encoded by 585517.3.peg.1694.
- H2O + 7,8-dihydroneopterin 3'-triphosphate(4-) → 2,5-Diamino-6-(5-triphosphoryl-3,4-trihydroxy-2-oxopentyl)- amino-4-oxopyrimidine in the cytosol. 2-Amino-4-hydroxy-6-(erythro-1,2,3-trihydroxypropyl) dihydropteridine triphosphate 7,8-8,9-dihydrolase Folate biosynthesis EC:3.5.4.16, encoded by 585517.3.peg.1694.

Genes: 585517.3.peg.228, 585517.3.peg.1409, 585517.3.peg.1695, 585517.3.peg.987, 585517.3.peg.1692, 585517.3.peg.1697, 585517.3.peg.1761, 585517.3.peg.535, 585517.3.peg.1693, 585517.3.peg.1788, 585517.3.peg.1694